# Riboflavin metabolism - Bacillus anthracis Ames
KEGG pathway ban00740
Organism: Bacillus anthracis Ames (Prokaryotes > Bacteria > Bacilli > Bacillus)
Derived from the reference map by orthology, which does not show that the pathway is active here.
Class: Metabolism > Metabolism of cofactors and vitamins

Riboflavin biosynthesis, plants and bacteria, GTP => riboflavin/FMN/FAD (module M00125, complete in this genome)
(1) GTP => 2,5-Diamino-6-(5-phospho-D-ribosylamino)pyrimidin-4(3H)-one. GTP + 4 H2O <=> Formate + 2,5-Diamino-6-(5-phospho-D-ribosylamino)pyrimidin-4(3H)-one + 2 Orthophosphate (R00425, EC 3.5.4.25). Catalysed by 3,4-dihydroxy 2-butanone 4-phosphate synthase / GTP cyclohydrolase II: ribBA (BA_4333).
(2) 2,5-Diamino-6-(5-phospho-D-ribosylamino)pyrimidin-4(3H)-one => 5-Amino-6-(5'-phosphoribosylamino)uracil. 2,5-Diamino-6-(5-phospho-D-ribosylamino)pyrimidin-4(3H)-one + H2O <=> 5-Amino-6-(5'-phosphoribosylamino)uracil + Ammonia (R03459, EC 3.5.4.26). Catalysed by diaminohydroxyphosphoribosylaminopyrimidine deaminase / 5-amino-6-(5-phosphoribosylamino)uracil reductase: ribD (BA_4331).
(3) 5-Amino-6-(5'-phosphoribosylamino)uracil => 5-Amino-6-(5'-phospho-D-ribitylamino)uracil. 5-Amino-6-(5'-phospho-D-ribitylamino)uracil + NADP+ <=> 5-Amino-6-(5'-phosphoribosylamino)uracil + NADPH + H+ (R03458, EC 1.1.1.193). Catalysed by diaminohydroxyphosphoribosylaminopyrimidine deaminase / 5-amino-6-(5-phosphoribosylamino)uracil reductase: ribD.
(4) 5-Amino-6-(5'-phospho-D-ribitylamino)uracil => 5-Amino-6-(1-D-ribitylamino)uracil. 5-Amino-6-(5'-phospho-D-ribitylamino)uracil + H2O <=> 5-Amino-6-(1-D-ribitylamino)uracil + Orthophosphate (R07280, EC 3.1.3.104). Catalysed by 5-amino-6-(5-phospho-D-ribitylamino)uracil phosphatase: BA_1174.
(5) New starting compound: D-Ribulose 5-phosphate => L-3,4-Dihydroxybutan-2-one 4-phosphate. D-Ribulose 5-phosphate <=> L-3,4-Dihydroxybutan-2-one 4-phosphate + Formate (R07281, EC 4.1.99.12). Catalysed by 3,4-dihydroxy 2-butanone 4-phosphate synthase / GTP cyclohydrolase II: ribBA.
(6) 5-Amino-6-(1-D-ribitylamino)uracil + L-3,4-Dihydroxybutan-2-one 4-phosphate => 6,7-Dimethyl-8-(D-ribityl)lumazine. 5-Amino-6-(1-D-ribitylamino)uracil + L-3,4-Dihydroxybutan-2-one 4-phosphate <=> 6,7-Dimethyl-8-(D-ribityl)lumazine + 2 H2O + Orthophosphate (R04457, EC 2.5.1.78). Catalysed by 6,7-dimethyl-8-ribityllumazine synthase: ribH (BA_4334).
(7) 6,7-Dimethyl-8-(D-ribityl)lumazine => Riboflavin. 2 6,7-Dimethyl-8-(D-ribityl)lumazine <=> Riboflavin + 5-Amino-6-(1-D-ribitylamino)uracil (R00066, EC 2.5.1.9). Catalysed by riboflavin synthase: ribE (BA_4332).
(8) Riboflavin => FMN. ATP + Riboflavin <=> ADP + FMN (R00549, EC 2.7.1.26). Catalysed by riboflavin kinase / FMN adenylyltransferase: ribF (BA_3946).
(9) FMN => FAD. ATP + FMN <=> Diphosphate + FAD (R00161, EC 2.7.7.2). Catalysed by riboflavin kinase / FMN adenylyltransferase: ribF.

Further reactions
  FMN => Reduced FMN. Reduced FMN + NADP+ <=> FMN + NADPH + H+ (R05706, EC 1.5.1.38). Catalysed by FMN reductase (NADPH): BA_1647.
  Dimethylallyl diphosphate => Dimethylallyl phosphate. Dimethylallyl diphosphate + H2O <=> Dimethylallyl phosphate + Orthophosphate (R12896, EC 3.6.1.-). Catalysed by ADP-ribose diphosphatase: BA_4316.
  Prenol => Dimethylallyl phosphate. Prenol + ATP <=> Dimethylallyl phosphate + ADP (R12897, EC 2.7.1.-). Catalysed by hydroxyethylthiazole kinase: thiM (BA_0376).

Modules complete in this genome
  Riboflavin biosynthesis, plants and bacteria, GTP => riboflavin/FMN/FAD (M00125)
